all_models_refined (auz107/DS_Lab): Transport, peroxisomal membrane
Organism: Aspergillus oryzae
19 reactions and 5 genes.

1. CO2 peroxisomal membrane transport
   CO2_CO2 (CO2p) ⇌ CO2_CO2 (CO2)

2. H2O peroxisomal membrane transport
   H2O_H2O (H2Op) ⇌ H2O_H2O (H2O)

3. O2 peroxisomal membrane transport
   oxygen (O2p) ⇌ oxygen (O2)

4. Isocitrate/malate peroxisomal membrane transport
   isocitrate_C6H8O7 (ICIT) + (S)-malate_C4H6O5 (MALp) → (S)-malate_C4H6O5 (MAL) + isocitrate_C6H8O7 (ICITp)

5. Succinate peroxisomal membrane transport
   succinate_C4H6O4 (SUCCp) ⇌ succinate_C4H6O4 (SUCC)

6. Malic acid transport protein
   (S)-malate_C4H6O5 (MALp) → (S)-malate_C4H6O5 (MAL)
   Genes: AO090005000361

7. 3-hydroxy-isobutyrate peroxisomal membrane transport
   5-hydroxyisourate_C5H4N4O4 (HIURTEp) ⇌ 5-hydroxyisourate_C5H4N4O4 (HIURTE)

8. 2-oxoglutarate peroxisomal membrane transport
   2-oxoglutarate_C5H6O5 (AKGp) → 2-oxoglutarate_C5H6O5 (AKG)

9. Allantoate transporter
   allantoate_C4H8N4O4 (ATTp) ⇌ allantoate_C4H8N4O4 (ATT)
   Genes: AO090003000496

10. Allantoate transporter
   allantoate_C4H8N4O4 (ATTp) ⇌ allantoate_C4H8N4O4 (ATT)
   Genes: AO090009000507

11. Urea active transporter
   urea_CH4N2O (UREAp) ⇌ urea_CH4N2O (UREA)
   Genes: AO090003000854

12. Urea active transporter
   urea_CH4N2O (UREAp) ⇌ urea_CH4N2O (UREA)
   Genes: AO090003001423

13. Pyruvate peroxisomal membrane transport
   pyruvate_C3H4O3 (PYRp) → pyruvate_C3H4O3 (PYR)

14. Propanoyl-CoA peroxisomal membrane transport
   propionyl-CoA_C24H40N7O17P3S (PROPCOAp) ⇌ propionyl-CoA_C24H40N7O17P3S (PROPCOA)

15. Glycoaldehyde peroxisomal membrane transport
   glycoaldehyde (GLALp) ⇌ glycoaldehyde (GLAL)

16. Oxaloacetate peroxisomal membrane transport
   oxaloacetate_C4H4O5 (OAp) ⇌ oxaloacetate_C4H4O5 (OA)

17. Xanthine peroxisomal membrane transport
   xanthine_C5H4N4O2 (XANp) ⇌ xanthine_C5H4N4O2 (XAN)

18. Ureidoglycolate peroxisomal membrane transport
   (-)-ureidoglycolate_C3H6N2O4 (UGC) → (-)-ureidoglycolate_C3H6N2O4 (UGCp)

19. H2O2 peroxisomal membrane transport
   hydrogen peroxide_H2O2 (H2O2p) ⇌ hydrogen peroxide_H2O2 (H2O2)

Genes: AO090005000361, AO090003000496, AO090009000507, AO090003000854, AO090003001423